Pseudomonas_stutzeri_A1501__SEED_model (zhaoxin1010/zhaoxin): Starch and sucrose metabolism
Organism: Stutzerimonas stutzeri A1501
8 reactions and 8 genes.
The model file names no subsystems; reactions are grouped by the subsystem or pathway that their identifiers have in BiGG, VMH, KEGG or MetaCyc, so a group may be only a fragment of its pathway.

1. Maltose alpha-D-glucosylmutase, EC 5.4.99.16
   Maltose ⇌ TRHL  (cytosol_0)
   Genes: fig|1111.5.peg.2622 or fig|1111.5.peg.3823

2. alpha,alpha-Trehalose glucohydrolase, EC 3.2.1.28
   H2O + TRHL ⇌ 2 D-Glucose  (cytosol_0)
   Genes: fig|1111.5.peg.3580

3. Amylomaltase (maltotriose), EC 2.4.1.25
   Maltose + Amylotriose ⇌ D-Glucose + Maltotetraose  (cytosol_0)
   Genes: fig|1111.5.peg.732

4. Amylomaltase (maltotetraose), EC 2.4.1.25
   Maltose + Maltotetraose ⇌ D-Glucose + Maltopentaose  (cytosol_0)
   Genes: fig|1111.5.peg.732

5. Amylomaltase (maltopentaose), EC 2.4.1.25
   Maltose + Maltopentaose ⇌ D-Glucose + Maltohexaose  (cytosol_0)
   Genes: fig|1111.5.peg.732

6. beta-D-Glucoside glucohydrolase, EC 3.2.1.21
   H2O + CELB → 2 beta-D-Glucose  (cytosol_0)
   Genes: fig|1111.5.peg.2952

7. Trehalose-6-phosphate phosphohydrolase, EC 3.1.3.12
   Trehalose 6-phosphate + H2O → H+ + Phosphate + TRHL  (cytosol_0)
   Genes: fig|1111.5.peg.3221

8. alpha-D-Glucoside glucohydrolase, EC 3.2.1.20
   Maltose + H2O → 2 D-Glucose  (cytosol_0)
   Genes: fig|1111.5.peg.3824 or fig|1111.5.peg.3337

Genes: fig|1111.5.peg.2622, fig|1111.5.peg.3823, fig|1111.5.peg.732, fig|1111.5.peg.2952, fig|1111.5.peg.3580, fig|1111.5.peg.3221, fig|1111.5.peg.3824, fig|1111.5.peg.3337